GDP-glucose biosynthesis in Roseicyclus elongatus
Subsystem of Roseibacterium-elongatum (paromita98/RECONSTRUCTION-OF-GENOME-SCALE-METABOLIC-MODEL), a genome-scale metabolic model of Roseicyclus elongatus. It holds 8 reactions and 2 genes.

1. ATP:D-glucose 6-phosphotransferase, EC 2.7.1.1, 2.7.1.2
   D-Glucose + ATP → H+ + ADP + D-glucose-6-phosphate  (cytosol)

2. alpha-D-Glucose 1-phosphate 1,6-phosphomutase, EC 5.4.2.2, 2.7.5.1
   Glucose-1-phosphate ⇌ D-glucose-6-phosphate  (cytosol)
   Genes: NZ_CP004372_1_2192197_2190839

3. D-Ribose 1,5-phosphomutase, EC 5.4.2.2, 2.7.5.1
   Ribose 1-phosphate ⇌ ribose-5-phosphate  (cytosol)
   Genes: NZ_CP004372_1_2192197_2190839 or NZ_CP004372_1_3513180_3512005

4. ATP:beta-D-glucose 6-phosphotransferase, EC 2.7.1.1, 2.7.1.2
   beta-D-Glucose + ATP → H+ + ADP + beta-D-Glucose 6-phosphate  (cytosol)

5. alpha-D-glucose 1,6-phosphomutase, EC 5.4.2.2, 2.7.5.1
   Glucose-1-phosphate ⇌ beta-D-Glucose 6-phosphate  (cytosol)
   Genes: NZ_CP004372_1_2192197_2190839

6. alpha-D-Hexose 1-phosphate 1,6-phosphomutase, EC 5.4.2.2, 2.7.5.1
   alpha-D-Hexose 1-phosphate ⇌ alpha-D-Hexose 6-phosphate  (cytosol)
   Genes: NZ_CP004372_1_2192197_2190839

7. D-Ribose 1,5-phosphomutase, EC 5.4.2.2, 2.7.5.1
   Ribose 1-phosphate ⇌ alpha-D-Ribose 5-phosphate  (cytosol)
   Genes: NZ_CP004372_1_2192197_2190839 or NZ_CP004372_1_3513180_3512005

8. ATP:alpha-D-glucose 6-phosphotransferase, EC 2.7.1.1, 2.7.1.2
   ATP + ALPHA-D-GLUCOSE → H+ + ADP + 6-O-phosphonato-alpha-D-glucopyranose  (cytosol)